# Cardiolipin Biosynthesis CL(8:0/12:0/12:0/14:0) (SMP0667959)

Organism: Rattus norvegicus
Category: Metabolite Pathway / Metabolic
Propagated by homology from SMP0226988

## Description
Cardiolipin (CL) is an important component of the inner mitochondrial membrane where it constitutes about 20% of the total lipid composition. It is essential for the optimal function of numerous enzymes that are involved in mitochondrial energy metabolism (Wikipedia). Cardiolipin biosynthesis occurs mainly in the mitochondria, but there also exists an alternative synthesis route for CDP-diacylglycerol that takes place in the endoplasmic reticulum. This second route may supplement this pathway. All membrane-localized enzymes are coloured dark green in the image. First, dihydroxyacetone phosphate (or glycerone phosphate) from glycolysis is used by the cytosolic enzyme glycerol-3-phosphate dehydrogenase [NAD(+)] to synthesize sn-glycerol 3-phosphate. Second, the mitochondrial outer membrane enzyme glycerol-3-phosphate acyltransferase esterifies an acyl-group to the sn-1 position of sn-glycerol 3-phosphate to form 1-acyl-sn-glycerol 3-phosphate (lysophosphatidic acid or LPA). Third, the enzyme 1-acyl-sn-glycerol-3-phosphate acyltransferase converts LPA into phosphatidic acid (PA or 1,2-diacyl-sn-glycerol 3-phosphate) by esterifying an acyl-group to the sn-2 position of the glycerol backbone. PA is then transferred to the inner mitochondrial membrane to continue cardiolipin synthesis. Fourth, magnesium-dependent phosphatidate cytidylyltransferase catalyzes the conversion of PA into CDP-diacylglycerol. Fifth, CDP-diacylglycerol--glycerol-3-phosphate 3-phosphatidyltransferase synthesizes phosphatidylglycerophosphate (PGP). Sixth, phosphatidylglycerophosphatase and protein-tyrosine phosphatase dephosphorylates PGP to form phosphatidylglycerol (PG). Last, cardiolipin synthase catalyzes the synthesis of cardiolipin by transferring a phosphatidyl group from a second CDP-diacylglycerol to PG. It requires a divalent metal cation cofactor.

## References
PMID 15057822, PMID 22673903, PMID 15489334, PMID 15632090